One subsystem of Path2Models BMID000000142294, a genome-scale metabolic model of Methanolobus psychrophilus R15: 9 reactions and 9 genes.
The model assigns no subsystems; reactions are grouped by the KEGG pathway of their KEGG reaction, so a group may be only a fragment of its pathway. Arrows are two-way because the pipeline did not curate directions.

1. alpha-D-Glucose 6-phosphate ketol-isomerase, EC 5.3.1.9
   beta-D-fructofuranose 6-phosphate(2-) ⇌ alpha-D-glucose 6-phosphate(2-)  (intracellular)
   Genes: Mpsy_2160

2. alpha-D-Glucose 1-phosphate 1,6-phosphomutase, EC 5.4.2.10, 5.4.2.2, 5.4.2.5, 5.4.2.6, 5.4.2.8
   alpha-D-glucose 6-phosphate(2-) ⇌ alpha-D-glucose 1-phosphate(2-)  (intracellular)
   Genes: Mpsy_2076

3. 1,4-alpha-D-Glucan:orthophosphate alpha-D-glucosyltransferase, EC 2.4.1.1
   linear maltodextrin + alpha-D-glucose 1-phosphate(2-) ⇌ starch + phosphate  (intracellular)
   Genes: Mpsy_0698

4. 1,4-alpha-D-Glucan glucanohydrolase, EC 3.2.1.1
   starch ⇌ starch + H2O  (intracellular)
   Genes: Mpsy_0785

5. ATP:alpha-D-glucose 6-phosphotransferase, EC 2.7.1.1, 2.7.1.2
   H(+) + alpha-D-glucose 6-phosphate(2-) + ADP ⇌ ATP + alpha-D-glucose  (intracellular)
   Genes: Mpsy_1159 or Mpsy_1160

6. alpha-D-Glucose 6-phosphate phosphohydrolase, EC 3.1.3.9
   H2O + alpha-D-glucose 6-phosphate(2-) ⇌ phosphate + alpha-D-glucose  (intracellular)
   Genes: Mpsy_1159 or Mpsy_1160

7. UDP-glucose:NAD+ 6-oxidoreductase, EC 1.1.1.22
   H2O + UDP-D-glucose(2-) + 2 NAD(+) ⇌ 3 H(+) + 2 NADH(2-) + UDP-alpha-D-glucuronate(3-)  (intracellular)
   Genes: Mpsy_1841

8. ATP:D-fructose 6-phosphotransferase, EC 2.7.1.1, 2.7.1.4
   H(+) + ADP + beta-D-fructofuranose 6-phosphate(2-) ⇌ beta-D-fructofuranose + ATP  (intracellular)
   Genes: Mpsy_2019

9. 1,4-(1,3;1,4)-beta-D-Glucan 4-glucanohydrolase, EC 3.2.1.4, 3.2.1.91
   H2O + Cellulose ⇌ cellobiose + Cellulose  (intracellular)
   Genes: Mpsy_0752

Subsystem: Starch and sucrose metabolism